cyanide degradation in an organism or community that the file does not name
Subsystem of filtered-Reactions.tbl (DriesClose/Validation-PaRMMoSaHN), a genome-scale metabolic model of an organism or community that the file does not name. It holds 3 reactions and 1 gene.

- HCN + Cysteine ⇌ H+ + H2S + L-3-Cyanoalanine in the cytosol. Cysteine hydrogen-sulfide-lyase (adding HCN) (EC 4.4.1.9), encoded by KDHFCO_02640.
- L-Cysteine + HCN → H+ + H2S + L-3-Cyanoalanine in the cytosol. L-cysteine hydrogen-sulfide-lyase (adding HCN) (EC 4.4.1.9), encoded by KDHFCO_02640.
- HCN + D-Cysteine → H+ + H2S + L-3-Cyanoalanine in the cytosol. Cysteine hydrogen-sulfide-lyase (adding HCN) (EC 4.4.1.9), encoded by KDHFCO_02640.